Cardiolipin Biosynthesis CL(a-13:0/i-14:0/i-14:0/a-15:0) (SMP0046044, PW046950)

Organism: Homo sapiens
Category: Disease

Description
Cardiolipin (CL) is an important component of the inner mitochondrial membrane where it constitutes about 20% of the total lipid composition. It is essential for the optimal function of numerous enzymes that are involved in mitochondrial energy metabolism. (Wikipedia) Cardiolipin biosynthesis occurs mainly in the mitochondria, but there also exists an alternative synthesis route for CDP-diacylglycerol that takes place in the endoplasmic reticulum. This second route may supplement this pathway. All membrane-localized enzymes are coloured dark green in the image. First, dihydroxyacetone phosphate (or glycerone phosphate) from glycolysis is used by the cytosolic enzyme glycerol-3-phosphate dehydrogenase [NAD(+)] to synthesize sn-glycerol 3-phosphate. Second, the mitochondrial outer membrane enzyme glycerol-3-phosphate acyltransferase esterifies an acyl-group to the sn-1 position of sn-glycerol 3-phosphate to form 1-acyl-sn-glycerol 3-phosphate (lysophosphatidic acid or LPA). Third, the enzyme 1-acyl-sn-glycerol-3-phosphate acyltransferase converts LPA into phosphatidic acid (PA or 1,2-diacyl-sn-glycerol 3-phosphate) by esterifying an acyl-group to the sn-2 position of the glycerol backbone. PA is then transferred to the inner mitochondrial membrane to continue cardiolipin synthesis. Fourth, magnesium-dependent phosphatidate cytidylyltransferase catalyzes the conversion of PA into CDP-diacylglycerol. Fifth, CDP-diacylglycerol--glycerol-3-phosphate 3-phosphatidyltransferase synthesizes phosphatidylglycerophosphate (PGP). Sixth, phosphatidylglycerophosphatase and protein-tyrosine phosphatase dephosphorylates PGP to form phosphatidylglycerol (PG). Last, cardiolipin synthase catalyzes the synthesis of cardiolipin by transferring a phosphatidyl group from a second CDP-diacylglycerol to PG. It requires a divalent metal cation cofactor. Newly synthesized cardiolipins undergo remodeling, a process carried out by the enzyme tafazzin. A mutated tafazzin gene disrupts this post-synthetic remodeling and causes Barth syndrome (BTHS), an X-linked human disease (PMID: 16973164). BTHS patients seem to lack acyl specificity and consequently, many potential cardiolipin species can exist (PMID: 16226238).

Proteins
Phosphatidate cytidylyltransferase 2 (CDS2, O95674); Cardiolipin synthase (CRLS1, Q9UJA2); CDP-diacylglycerol--glycerol-3-phosphate 3-phosphatidyltransferase, mitochondrial (PGS1, Q32NB8); Glycerol-3-phosphate acyltransferase 1, mitochondrial (GPAM, Q9HCL2); Glycerol-3-phosphate dehydrogenase [NAD(+)], cytoplasmic (GPD1, P21695); Phosphatidylglycerophosphatase and protein-tyrosine phosphatase 1 (PTPMT1, Q8WUK0); 1-acyl-sn-glycerol-3-phosphate acyltransferase epsilon (AGPAT5, Q9NUQ2)

Metabolites
Anteisotridecanoyl-CoA; CDP-DG(a-13:0/i-14:0); CDP-DG(i-14:0/a-15:0); CL(a-13:0/i-14:0/i-14:0/a-15:0); Coenzyme A; Cytidine monophosphate; Cytidine triphosphate; Dihydroxyacetone phosphate; Glycerol 3-phosphate; Hydrogen Ion; Isotetradecanoyl-CoA; LPA(a-13:0/0:0); NAD; NADH; PA(a-13:0/i-14:0); PG(a-13:0/i-14:0); PGP(a-13:0/i-14:0); Phosphate; Pyrophosphate; Water

Reactions and transport
1. NADH + Dihydroxyacetone phosphate + Hydrogen Ion => NAD + Glycerol 3-phosphate; enzyme: Glycerol-3-phosphate dehydrogenase [NAD(+)], cytoplasmic (GPD1)
2. Anteisotridecanoyl-CoA + Glycerol 3-phosphate => Coenzyme A + LPA(a-13:0/0:0); enzyme: Glycerol-3-phosphate acyltransferase 1, mitochondrial (GPAM)
3. LPA(a-13:0/0:0) + Isotetradecanoyl-CoA => Coenzyme A + PA(a-13:0/i-14:0); enzyme: 1-acyl-sn-glycerol-3-phosphate acyltransferase epsilon (AGPAT5)
4. Cytidine triphosphate + PA(a-13:0/i-14:0) => CDP-DG(a-13:0/i-14:0) + Pyrophosphate; enzyme: Phosphatidate cytidylyltransferase 2 (CDS2); EC 2.7.7.41
5. CDP-DG(a-13:0/i-14:0) + Glycerol 3-phosphate => Cytidine monophosphate + PGP(a-13:0/i-14:0); enzyme: CDP-diacylglycerol--glycerol-3-phosphate 3-phosphatidyltransferase, mitochondrial (PGS1); EC 2.7.8.5
6. Water + PGP(a-13:0/i-14:0) => PG(a-13:0/i-14:0) + Phosphate; enzyme: Phosphatidylglycerophosphatase and protein-tyrosine phosphatase 1 (PTPMT1)
7. CDP-DG(i-14:0/a-15:0) + PG(a-13:0/i-14:0) => Cytidine monophosphate + CL(a-13:0/i-14:0/i-14:0/a-15:0); enzyme: Cardiolipin synthase (CRLS1)

Linked pathways
Glycolysis via Dihydroxyacetone phosphate

References
PMID 16678169, PMID 21173190, PMID 22409430, PMID 18238778, PMID 16460752, PMID 24549054, PMID 7772607, PMID 14702039, PMID 17974005